EMBL GEMs Actinomyces graevenitzii C83: Nucleotide Salvage Pathway
Organism: Actinomyces graevenitzii C83
57 reactions and 32 genes.
The model file names no subsystems; reactions are grouped by the subsystem or pathway that their identifiers have in BiGG, VMH, KEGG or MetaCyc, so a group may be only a fragment of its pathway.

reaction | equation | compartment | EC | gene rule | PMID
ADA: Adenosine deaminase | Adenosine + H+ + H2O → Inosine + Ammonium | cytosol | 3.5.4.4 | WP_005986541.1 | -
PUNP5: Purine-nucleoside phosphorylase (Inosine) | Inosine + Phosphate ⇌ Hypoxanthine + Alpha-D-Ribose 1-phosphate | cytosol | 2.4.2.15 | - | -
HXPRT: Hypoxanthine phosphoribosyltransferase (Hypoxanthine) | Hypoxanthine + 5-Phospho-alpha-D-ribose 1-diphosphate → IMP + Diphosphate | cytosol | 2.4.2.8 | WP_005985699.1 or WP_005987181.1 | -
PUNP1: Purine-nucleoside phosphorylase (Adenosine) | Adenosine + Phosphate ⇌ Adenine + Alpha-D-Ribose 1-phosphate | cytosol | 2.4.2.1 | - | -
ADPT: Adenine phosphoribosyltransferase | Adenine + 5-Phospho-alpha-D-ribose 1-diphosphate → AMP + Diphosphate | cytosol | 2.4.2.8 | WP_005985203.1 | -
PYNP2r: Pyrimidine-nucleoside phosphorylase (uracil) | Phosphate + Uridine ⇌ Alpha-D-Ribose 1-phosphate + Uracil | cytosol | 2.4.2.3 | - | -
UPPRT: Uracil phosphoribosyltransferase | 5-Phospho-alpha-D-ribose 1-diphosphate + Uracil → Diphosphate + UMP | cytosol | 2.4.2.9 | WP_005985136.1 or WP_005986899.1 | -
UMPK: UMP kinase | ATP + UMP ⇌ ADP + UDP | cytosol | 2.7.4.4 | WP_005984695.1 or WP_005985014.1 | -
ADK1: Adenylate kinase | AMP + ATP ⇌ 2 ADP | cytosol | 2.7.4.3 | WP_040316285.1 | -
ADK3: Adentylate kinase (GTP) | AMP + GTP ⇌ ADP + GDP | cytosol | 2.7.4.4 | WP_040316285.1 | -
ADNK1: Adenosine kinase | Adenosine + ATP → ADP + AMP + H+ | cytosol | 2.7.1.74 | WP_040316285.1 | -
ATPHs: ATP amine hydrolysis (spontaneous) | ATP + H+ + H2O → ITP + Ammonium | cytosol | 3.5.4.18 | none (spontaneous) | -
ADK4: Adentylate kinase (ITP) | AMP + ITP ⇌ ADP + IDP | cytosol | - | WP_040316285.1 | -
NTP10: Nucleoside-triphosphatase (ITP) | H2O + ITP → H+ + IDP + Phosphate | cytosol | 3.6.1.5 | WP_005985717.1 | -
NTPP9: Nucleoside triphosphate pyrophosphorylase (itp) | H2O + ITP → H+ + IMP + Diphosphate | cytosol | 3.6.1.8 | WP_005984524.1 | -
CSND: Cytosine deaminase | Cytosine + H+ + H2O → Ammonium + Uracil | cytosol | 3.5.4.1 | WP_005986661.1 or WP_005986900.1 | -
CYTK1: Cytidylate kinase (CMP) | ATP + CMP ⇌ ADP + CDP | cytosol | 2.7.4.25 | WP_005985014.1 | -
NDPK3: Nucleoside-diphosphate kinase (ATP:CDP) | ATP + CDP ⇌ ADP + CTP | cytosol | 2.7.4.6 | WP_005985451.1 | -
NTP5: Nucleoside-triphosphatase (CTP) | CTP + H2O → CDP + H+ + Phosphate | cytosol | 3.6.1.5 | WP_005985717.1 | -
RNDR3: Ribonucleoside-diphosphate reductase (CDP) | CDP + Reduced thioredoxin → DCDP + H2O + Oxidized thioredoxin | cytosol | 1.17.4.1 | WP_005986881.1 and WP_005986882.1 | -
CYTK2: Cytidylate kinase (dCMP) | ATP + DCMP ⇌ ADP + DCDP | cytosol | 2.7.4.25 | WP_005985014.1 | -
NDPK7: Nucleoside-diphosphate kinase (ATP:dCDP) | ATP + DCDP ⇌ ADP + DCTP | cytosol | 2.7.4.6 | WP_005985451.1 | -
DCTPD: DCTP deaminase | DCTP + H+ + H2O → DUTP + Ammonium | cytosol | 3.5.4.13 | WP_005986392.1 | -
NDPK6: Nucleoside-diphosphate kinase (ATP:dUDP) | ATP + DUDP ⇌ ADP + DUTP | cytosol | 2.7.4.6 | WP_005985451.1 | -
NTPP3: Nucleoside triphosphate pyrophosphorylase (dctp) | DCTP + H2O → DCMP + H+ + Diphosphate | cytosol | 3.6.1.65 | WP_005985220.1 or WP_005987671.1 | -
NTPP4: Nucleoside triphosphate pyrophosphorylase (ctp) | CTP + H2O → CMP + H+ + Diphosphate | cytosol | 3.6.1.8 | WP_005985220.1 or WP_005987671.1 | -
RNTR3: Ribonucleoside triphosphate reductase  CTP | CTP + Reduced thioredoxin → DCTP + H2O + Oxidized thioredoxin | cytosol | 1.17.4.2 | WP_050807491.1 | -
DGUNC: Diguanylate cyclase | 2 GTP → 2 Diphosphate + Cyclic diguanosine monophosphate | cytosol | - | WP_005985615.1 or WP_005986836.1 | -
GTPH1: GTP diphosphohydrolase | GTP + 2 H2O → GMP + 2 H+ + 2 Phosphate | cytosol | 3.6.1.5 | WP_005985199.1 | -
GK1: Guanylate kinase (GMP:ATP) | ATP + GMP ⇌ ADP + GDP | cytosol | 2.7.4.8 | WP_005984939.1 or WP_005985131.1 | -
GTPHs: GTP amine hydrolysis (spontaneous) | GTP + H+ + H2O → Ammonium + XTP | cytosol | - | none (spontaneous) | -
NTPP11: Nucleoside triphosphate pyrophosphorylase (xtp) | H2O + XTP → H+ + Diphosphate + Xanthosine 5'-phosphate | cytosol | 3.6.1.66 | WP_005984524.1 | -
GUAPRT: Guanine phosphoribosyltransferase | Guanine + 5-Phospho-alpha-D-ribose 1-diphosphate → GMP + Diphosphate | cytosol | 2.4.2.8 | WP_005985203.1 or WP_005985699.1 or WP_005987181.1 | -
LDGUNPD: Linear diguanylate phosphodiesterase | H2O + 5-Phosphoguanylyl(3->5)guanosine → 2 GMP + H+ | cytosol | - | - | -
NDPK1: Nucleoside-diphosphate kinase (ATP:GDP) | ATP + GDP ⇌ ADP + GTP | cytosol | 2.7.4.6 | WP_005985451.1 | -
NDPK2: Nucleoside-diphosphate kinase (ATP:UDP) | ATP + UDP ⇌ ADP + UTP | cytosol | 2.7.4.6 | WP_005985451.1 | -
RNTR4: Ribonucleoside triphosphate reductase  UTP | Reduced thioredoxin + UTP → DUTP + H2O + Oxidized thioredoxin | cytosol | 1.17.4.2 | WP_050807491.1 | -
NNATr: Nicotinate-nucleotide adenylyltransferase | ATP + H+ + Nicotinate D-ribonucleotide ⇌ Deamino-NAD+ + Diphosphate | cytosol | 2.7.7.18 | WP_040315696.1 | -
NTP3: Nucleoside-triphosphatase (GTP) | GTP + H2O → GDP + H+ + Phosphate | cytosol | 3.6.5.6 | WP_005985717.1 | -
NTPP2: Nucleoside triphosphate pyrophosphorylase (gtp) | GTP + H2O → GMP + H+ + Diphosphate | cytosol | 3.6.1.8 | WP_040315772.1 or WP_040316173.1 | -
NTPTP2: Nucleoside triphosphate tripolyhydrolase | GTP + H2O → Guanosine + Inorganic triphosphate | cytosol | - | WP_005984346.1 | -
GSNK: Guanosine kinase | ATP + Guanosine → ADP + GMP + H+ | cytosol | 2.7.1.73 | - | -
RNDR2: Ribonucleoside-diphosphate reductase (GDP) | GDP + Reduced thioredoxin → DGDP + H2O + Oxidized thioredoxin | cytosol | 1.17.4.1 | WP_005986881.1 and WP_005986882.1 | -
DGK1: Deoxyguanylate kinase (dGMP:ATP) | ATP + DGMP ⇌ ADP + DGDP | cytosol | 2.7.4.8 | WP_005984939.1 or WP_005985131.1 | -
NDPK5: Nucleoside-diphosphate kinase (ATP:dGDP) | ATP + DGDP ⇌ ADP + DGTP | cytosol | 2.7.4.6 | WP_005985451.1 | -
NTPP1: Nucleoside triphosphate pyrophosphorylase (dgtp) | DGTP + H2O → DGMP + H+ + Diphosphate | cytosol | 3.6.1.19 | WP_040315772.1 or WP_040316173.1 | -
NTPTP1: Nucleoside triphosphate tripolyhydrolase | DGTP + H2O → Deoxyguanosine + Inorganic triphosphate | cytosol | 3.1.5.1 | WP_005984346.1 | -
RNTR1: Ribonucleoside triphosphate reductase  ATP | ATP + Reduced thioredoxin → DATP + H2O + Oxidized thioredoxin | cytosol | 1.17.4.2 | WP_050807491.1 | -
NDPK8: Nucleoside-diphosphate kinase (ATP:dADP) | ATP + DADP ⇌ ADP + DATP | cytosol | 2.7.4.6 | WP_005985451.1 | -
NTPP5: Nucleoside triphosphate pyrophosphorylase (datp) | DATP + H2O → DAMP + H+ + Diphosphate | cytosol | 3.6.1.19 | WP_040316173.1 | -
DADK: Deoxyadenylate kinase | ATP + DAMP ⇌ ADP + DADP | cytosol | 2.7.4.3 | WP_040316285.1 or WP_050807441.1 | -
RNTR2: Ribonucleoside triphosphate reductase  GTP | GTP + Reduced thioredoxin → DGTP + H2O + Oxidized thioredoxin | cytosol | 1.17.4.2 | WP_050807491.1 | -
TMDS: Thymidylate synthase | DUMP + 5,10-Methylenetetrahydrofolate → 7,8-Dihydrofolate + DTMP | cytosol | 2.1.1.45 | WP_005987593.1 | -
DTMPK: DTMP kinase | ATP + DTMP ⇌ ADP + DTDP | cytosol | 2.7.4.9 | WP_005986276.1 | -
NDPK4: Nucleoside-diphosphate kinase (ATP:dTDP) | ATP + DTDP ⇌ ADP + DTTP | cytosol | 2.7.4.6 | WP_005985451.1 | -
URIDK2r: Uridylate kinase (dUMP) | ATP + DUMP ⇌ ADP + DUDP | cytosol | 2.7.4.9 | WP_005986276.1 | -
XPPT: Xanthine phosphoribosyltransferase | 5-Phospho-alpha-D-ribose 1-diphosphate + Xanthine → Diphosphate + Xanthosine 5'-phosphate | cytosol | 2.4.2.8 | WP_005985699.1 | -

Genes: WP_005986541.1, WP_040316285.1, WP_005985203.1, WP_005986661.1, WP_005986900.1, WP_005985014.1, WP_050807441.1, WP_005986392.1, WP_005984939.1, WP_005985131.1, WP_005985615.1, WP_005986836.1, WP_005986276.1, WP_005985199.1, WP_005985699.1, WP_005987181.1, WP_005985451.1, WP_040315696.1, WP_005985717.1, WP_040315772.1, WP_040316173.1, WP_005984524.1, WP_005985220.1, WP_005987671.1, WP_005984346.1, WP_005986881.1, WP_005986882.1, WP_050807491.1, WP_005987593.1, WP_005984695.1, WP_005985136.1, WP_005986899.1